Butanoate metabolism in Streptococcus parasanguinis ATCC 903
Subsystem of AGORA2 Streptococcus parasanguinis ATCC 903, a genome-scale metabolic model of Streptococcus parasanguinis ATCC 903, version 2.01. It holds 4 reactions and 7 genes.

1. acetolactate decarboxylase (ACLDC), EC 4.1.1.5
   (S)-2-Acetolactate + proton → (R)-Acetoin + Carbon dioxide  (cytosol)
   Genes: g.3590.peg.1522
   MetaNetX MNXR79588

2. acetoin dehydrogenase complex (ACTNDH), EC 2.3.1.190
   (R)-Acetoin + Coenzyme A + Nicotinamide adenine dinucleotide ⇌ Acetaldehyde + Acetyl-CoA + proton + Nicotinamide adenine dinucleotide - reduced  (cytosol)
   Genes: g.3590.peg.1490 and g.3590.peg.1354 and g.3590.peg.1491 and g.3590.peg.1054
   MetaNetX MNXR9077

3. R R butanediol dehydrogenase (BTDD_RR), EC 1.1.1.4
   R R 2 3 Butanediol + Nicotinamide adenine dinucleotide ⇌ (R)-Acetoin + proton + Nicotinamide adenine dinucleotide - reduced  (cytosol)
   Genes: g.3590.peg.1001 or g.3590.peg.620
   MetaNetX MNXR79587

4. (S,S)-Butane-2,3-diol:NAD+ oxidoreductase (SBTDOX), EC 1.1.1.76
   (S,S)-2,3-Butanediol + Nicotinamide adenine dinucleotide ⇌ (S)-Acetoin + proton + Nicotinamide adenine dinucleotide - reduced  (cytosol)
   Genes: g.3590.peg.620
   MetaNetX MNXR7182

Genes: g.3590.peg.1522, g.3590.peg.1490, g.3590.peg.1354, g.3590.peg.1491, g.3590.peg.1054, g.3590.peg.1001, g.3590.peg.620